Cardiolipin Biosynthesis CL(10:0/10:0/14:0/15:0) (SMP0175405, PW177097)

Organism: Homo sapiens
Category: Metabolic

Summary:
Cardiolipin (CL) is an important component of the inner mitochondrial membrane where it constitutes about 20% of the total lipid composition. It is essential for the optimal function of numerous enzymes that are involved in mitochondrial energy metabolism (Wikipedia). Cardiolipin biosynthesis occurs mainly in the mitochondria, but there also exists an alternative synthesis route for CDP-diacylglycerol that takes place in the endoplasmic reticulum. This second route may supplement this pathway. All membrane-localized enzymes are coloured dark green in the image. First, dihydroxyacetone phosphate (or glycerone phosphate) from glycolysis is used by the cytosolic enzyme glycerol-3-phosphate dehydrogenase [NAD(+)] to synthesize sn-glycerol 3-phosphate. Second, the mitochondrial outer membrane enzyme glycerol-3-phosphate acyltransferase esterifies an acyl-group to the sn-1 position of sn-glycerol 3-phosphate to form 1-acyl-sn-glycerol 3-phosphate (lysophosphatidic acid or LPA). Third, the enzyme 1-acyl-sn-glycerol-3-phosphate acyltransferase converts LPA into phosphatidic acid (PA or 1,2-diacyl-sn-glycerol 3-phosphate) by esterifying an acyl-group to the sn-2 position of the glycerol backbone. PA is then transferred to the inner mitochondrial membrane to continue cardiolipin synthesis. Fourth, magnesium-dependent phosphatidate cytidylyltransferase catalyzes the conversion of PA into CDP-diacylglycerol. Fifth, CDP-diacylglycerol--glycerol-3-phosphate 3-phosphatidyltransferase synthesizes phosphatidylglycerophosphate (PGP). Sixth, phosphatidylglycerophosphatase and protein-tyrosine phosphatase dephosphorylates PGP to form phosphatidylglycerol (PG). Last, cardiolipin synthase catalyzes the synthesis of cardiolipin by transferring a phosphatidyl group from a second CDP-diacylglycerol to PG. It requires a divalent metal cation cofactor.

Reactions among these elements:
1. Dihydroxyacetone phosphate + NADH => Glycerol 3-phosphate + NAD; enzyme: Glycerol-3-phosphate dehydrogenase [NAD(+)], cytoplasmic (GPD1)
2. Decanoyl-CoA + Glycerol 3-phosphate => Coenzyme A + LysoPA(10:0/0:0); enzyme: Glycerol-3-phosphate acyltransferase (GPAM), glycerol-3-phosphate acyltransferase
3. LysoPA(10:0/0:0) + Decanoyl-CoA => Coenzyme A + PA(10:0/10:0); enzyme: 1-Acyl-sn-glycerol-3-phosphate acyltransferase epsilon

Proteins:
Glycerol-3-phosphate dehydrogenase [NAD(+)], cytoplasmic (GPD1, P21695); 1-Acyl-sn-glycerol-3-phosphate acyltransferase epsilon (AGPAT5, Q9NUQ2); Phosphatidate cytidylyltransferase 2 (CDS2, O95674); CDP-diacylglycerol--glycerol-3-phosphate 3-phosphatidyltransferase, mitochondrial (PGS1, Q32NB8); Phosphatidylglycerophosphatase and protein-tyrosine phosphatase 1 (PTPMT1, Q8WUK0); Cardiolipin synthase (CRLS1, Q9UJA2); Glycerol-3-phosphate acyltransferase

Genes in the diagram:
GPAM

Metabolites:
CDP-DG(10:0/10:0); CDP-DG(14:0/15:0); Coenzyme A; Cytidine monophosphate; Cytidine triphosphate; Decanoyl-CoA; Dihydroxyacetone phosphate; Glycerol 3-phosphate; Hydrogen Ion; LysoPA(10:0/0:0); NAD; NADH; PA(10:0/10:0); PG(16:0/16:0); PGP(10:0/10:0); Phosphate; Pyrophosphate; Water

References:
PMID 16678169, PMID 21173190, PMID 22409430, PMID 18238778, PMID 16460752, PMID 24549054, PMID 7772607, PMID 14702039, PMID 17974005